# Sulfur cycle - Sporosarcina ureae
KEGG pathway sure01320
Organism: Sporosarcina ureae (Prokaryotes > Bacteria > Bacilli > Sporosarcina)
The steps and any description are KEGG's general ones. This genome's genes are matched to them by orthology.
Only part of this genome's gene assignments is listed here.
Class: Pathway map

[Assimilatory sulfate reduction, sulfate => H2S (module M00176, complete in this genome)]
1) Sulfate => Adenylyl sulfate. ATP + Sulfate <=> Diphosphate + Adenylyl sulfate (R00529, EC 2.7.7.4). Catalysed by sulfate adenylyltransferase: sat (SporoP32a_05935).
2) Adenylyl sulfate => 3'-Phosphoadenylyl sulfate. ATP + Adenylyl sulfate <=> ADP + 3'-Phosphoadenylyl sulfate (R00509, EC 2.7.1.25). Catalysed by adenylylsulfate kinase: SporoP32a_05940.
3) 3'-Phosphoadenylyl sulfate => Sulfite. Reaction R02021.
4) Sulfite => Hydrogen sulfide. Reaction R00858 or R00859.

[Modules complete in this genome]
Cysteine biosynthesis, serine => cysteine (M00021)
Assimilatory sulfate reduction, sulfate => H2S (M00176)
